Metabolic pathways - Prosopis cineraria (part 6 of 14)
KEGG pathway pcin01100
Organism: Prosopis cineraria (Eukaryotes > Plants > Eudicots > Pea family)
Derived from the reference map by orthology, which does not show that the pathway is active here.

Pectin degradation (module M00081, complete in this genome):
(2) Pectate <=> Digalacturonate. Pectate + H2O <=> Digalacturonate + Pectate (R02360, EC 3.2.1.15). Catalysed by polygalacturonase: 129286536, 129286538, 129286539, 129286541, 129287296, 129287450, 129289411, 129291496, 129291642, 129295242, 129298924, 129302097, 129302223, 129304576, 129305772, 129307303, 129308298, 129316078, 129316288.
(3) Digalacturonate <=> D-Galacturonate. Digalacturonate + H2O <=> 2 D-Galacturonate (R07413, EC 3.2.1.67). Catalysed by galacturan 1,4-alpha-galacturonidase: 129292394, 129292576, 129296095, 129296626, 129296627, 129297672, 129303264, 129308436, 129308437, 129317460, 129321234.

Phosphatidylethanolamine (PE) biosynthesis, ethanolamine => PE (module M00092, complete in this genome):
(1) Ethanolamine <=> Ethanolamine phosphate. ATP + Ethanolamine <=> ADP + Ethanolamine phosphate (R01468, EC 2.7.1.82). Catalysed by ethanolamine kinase: 129309847; choline/ethanolamine kinase: 129284837, 129293770, 129296265, 129312925, 129315261.
(2) Ethanolamine phosphate <=> CDP-ethanolamine. CTP + Ethanolamine phosphate <=> Diphosphate + CDP-ethanolamine (R02038, EC 2.7.7.14). Catalysed by ethanolamine-phosphate cytidylyltransferase: 129290360, 129296319, 129312003.
(3) CDP-ethanolamine <=> Phosphatidylethanolamine. CDP-ethanolamine + 1,2-Diacyl-sn-glycerol <=> CMP + Phosphatidylethanolamine (R02057, EC 2.7.8.1). Catalysed by ethanolaminephosphotransferase: 129311271, 129321390.

Arginine biosynthesis, ornithine => arginine (module M00844, complete in this genome):
(1) Carbamoyl phosphate + L-Ornithine <=> L-Citrulline. Carbamoyl phosphate + L-Ornithine <=> Orthophosphate + L-Citrulline (R01398, EC 2.1.3.3). Catalysed by ornithine carbamoyltransferase: 129314828.
(2) L-Citrulline + L-Aspartate <=> N-(L-Arginino)succinate. ATP + L-Citrulline + L-Aspartate <=> AMP + Diphosphate + N-(L-Arginino)succinate (R01954, EC 6.3.4.5). Catalysed by argininosuccinate synthase: 129304123, 129308797, 129309750.
(3) N-(L-Arginino)succinate <=> L-Arginine + Fumarate. N-(L-Arginino)succinate <=> Fumarate + L-Arginine (R01086, EC 4.3.2.1). Catalysed by argininosuccinate lyase: 129303023.

UDP-Xyl/L-Ara biosynthesis, UDP-Glc => UDP-Xyl => UDP-L-Ala (module M00997, complete in this genome):
(1) UDP-glucose <=> UDP-glucuronate. UDP-glucose + H2O + 2 NAD+ <=> UDP-glucuronate + 2 NADH + 2 H+ (R00286, EC 1.1.1.22). Catalysed by UDPglucose 6-dehydrogenase: 129306177, 129311376, 129320063, 129323045.
(2) UDP-glucuronate <=> UDP-D-xylose. UDP-glucuronate <=> UDP-D-xylose + CO2 (R01384, EC 4.1.1.35). Catalysed by UDP-glucuronate decarboxylase: 129303133, 129306334, 129312450, 129312451, 129315974; UDP-apiose/xylose synthase: 129313262, 129315787.
(3) UDP-D-xylose <=> UDP-L-arabinose. UDP-L-arabinose <=> UDP-D-xylose (R01473, EC 5.1.3.5). Catalysed by UDP-arabinose 4-epimerase: 129296953, 129306315.

Sulfoquinovosyldiacylglycerol (SQDG) biosynthesis, glucose-1P => SQDG (module M01048, complete in this genome):
(1) D-Glucose 1-phosphate <=> UDP-glucose. Reaction R00289 (129299231, 129299938, 129303772, 129315530, 129318281, 129294265, 129304189, 129294112), as in step 1 of module M00854.
(2) UDP-glucose <=> UDP-6-sulfoquinovose. UDP-glucose + Sulfite <=> UDP-6-sulfoquinovose + H2O (R05775, EC 3.13.1.1). Catalysed by UDP-sulfoquinovose synthase: 129304589.
(3) UDP-6-sulfoquinovose + 1,2-Diacyl-sn-glycerol <=> Sulfoquinovosyldiacylglycerol. UDP-6-sulfoquinovose + 1,2-Diacyl-sn-glycerol <=> Sulfoquinovosyldiacylglycerol + UDP (R06867). Catalysed by sulfoquinovosyltransferase: 129290538.

UDP-L-Rha biosynthesis, UDP-Glc => UDP-L-Rha (module M01021, complete in this genome):
(1) UDP-glucose <=> UDP-4-dehydro-6-deoxy-D-glucose. UDP-glucose <=> UDP-4-dehydro-6-deoxy-D-glucose + H2O (R00293, EC 4.2.1.76). Catalysed by UDP-glucose 4,6-dehydratase: 129294107, 129298943, 129302235, 129314429, 129316142.
(2) UDP-4-dehydro-6-deoxy-D-glucose <=> UDP-4-keto-rhamnose (R08704, EC 1.1.1.-, 5.1.3.-). Catalysed by 3,5-epimerase/4-reductase: 129321606.
(3) UDP-4-keto-rhamnose <=> UDP-L-rhamnose. UDP-4-keto-rhamnose + NADPH + H+ <=> UDP-L-rhamnose + NADP+ (R08705, EC 1.1.1.-). Catalysed by 3,5-epimerase/4-reductase: 129321606.

UDP-GlcA biosynthesis, myo-inositol => GlcA => UDP-GlcA (module M00994, complete in this genome):
(1) myo-Inositol <=> D-Glucuronate. myo-Inositol + Oxygen <=> D-Glucuronate + H2O (R01184, EC 1.13.99.1). Catalysed by inositol oxygenase: 129286961, 129287552, 129293519.
(2) D-Glucuronate <=> D-Glucuronate 1-phosphate. ATP + D-Glucuronate <=> ADP + D-Glucuronate 1-phosphate (R01476, EC 2.7.1.43). Catalysed by glucuronokinase: 129320058.
(3) D-Glucuronate 1-phosphate <=> UDP-glucuronate. UTP + D-Glucuronate 1-phosphate <=> Diphosphate + UDP-glucuronate (R01381, EC 2.7.7.64). Catalysed by UDP-sugar pyrophosphorylase: 129294265, 129304189.

Assimilatory sulfate reduction, plants, sulfate => H2S (module M00987, complete in this genome):
(1) Sulfate <=> Adenylyl sulfate. ATP + Sulfate <=> Diphosphate + Adenylyl sulfate (R00529, EC 2.7.7.4). Catalysed by 3'-phosphoadenosine 5'-phosphosulfate synthase: 129310104, 129317171, 129320816.
(2) Adenylyl sulfate <=> Sulfite. AMP + Sulfite + Glutathione disulfide <=> Adenylyl sulfate + 2 Glutathione (R05717, EC 1.8.4.9). Catalysed by adenylyl-sulfate reductase (glutathione): 129285121, 129292286.
(3) Sulfite <=> Hydrogen sulfide. Hydrogen sulfide + 6 Oxidized ferredoxin + 3 H2O <=> Sulfite + 6 Reduced ferredoxin + 6 H+ (R00859, EC 1.8.7.1). Catalysed by sulfite reductase (ferredoxin): 129303935.

Cysteine biosynthesis, serine => cysteine (module M00021, complete in this genome):
(1) L-Serine <=> O-Acetyl-L-serine. L-Serine + Acetyl-CoA <=> O-Acetyl-L-serine + CoA (R00586, EC 2.3.1.30). Catalysed by serine O-acetyltransferase: 129291186, 129303250, 129303546, 129303547, 129318429, 129322969.
(2) O-Acetyl-L-serine + Hydrogen sulfide <=> L-Cysteine. O-Acetyl-L-serine + Hydrogen sulfide <=> L-Cysteine + Acetate (R00897, EC 2.5.1.47). Catalysed by cysteine synthase: 129297437, 129297439, 129301660, 129307434, 129308090, 129308092, 129309442, 129313210, 129316096, 129319304; L-3-cyanoalanine synthase/ cysteine synthase: 129291428.

Glutathione biosynthesis, glutamate => glutathione (module M00118, complete in this genome):
(1) L-Glutamate <=> gamma-L-Glutamyl-L-cysteine. ATP + L-Glutamate + L-Cysteine <=> ADP + Orthophosphate + gamma-L-Glutamyl-L-cysteine (R00894, EC 6.3.2.2). Catalysed by glutamate---cysteine ligase: 129321228.
(2) gamma-L-Glutamyl-L-cysteine <=> Glutathione. ATP + gamma-L-Glutamyl-L-cysteine + Glycine <=> ADP + Orthophosphate + Glutathione (R00497, EC 6.3.2.3). Catalysed by glutathione synthase: 129306404, 129313458.

Sphingosine degradation (module M00100, complete in this genome):
(1) Sphingosine <=> Sphingosine 1-phosphate. Sphingosine + ATP <=> Sphingosine 1-phosphate + ADP (R01926, EC 2.7.1.91). Catalysed by sphingosine kinase: 129285811, 129306090.
(2) Sphingosine 1-phosphate <=> Ethanolamine phosphate. Sphingosine 1-phosphate <=> Ethanolamine phosphate + Hexadecenal (R06516, EC 4.1.2.27). Catalysed by sphinganine-1-phosphate aldolase: 129319349.

Flavanone biosynthesis, p-coumaroyl-CoA => liquiritigenin (module M00940, complete in this genome):
(1) p-Coumaroyl-CoA <=> Isoliquiritigenin. p-Coumaroyl-CoA + 3 Malonyl-CoA + NADPH + H+ <=> Isoliquiritigenin + 4 CoA + 3 CO2 + NADP+ + H2O (R06568, EC 2.3.1.170). Catalysed by chalcone synthase: 129308258, 129308259, 129308260, 129308668, 129309102, 129311007; chalcone reductase: 129301943, 129303630, 129317602, 129317750, 129318118, 129318162, 129318475, 129318552, 129318770, 129319048.
(2) Isoliquiritigenin <=> Liquiritigenin (R06556, EC 5.5.1.6). Catalysed by chalcone isomerase: 129292226, 129292859, 129293083, 129294132.

Plastoquinone biosynthesis, homogentisate + solanesyl-PP => plastoquinol (module M00933, complete in this genome):
(1) Homogentisate + all-trans-Nonaprenyl diphosphate <=> 2-Methyl-6-solanyl-1,4-benzoquinol. Homogentisate + all-trans-Nonaprenyl diphosphate <=> 2-Methyl-6-solanyl-1,4-benzoquinol + Diphosphate + CO2 (R08782, EC 2.5.1.117). Catalysed by homogentisate solanesyltransferase: 129312483.
(2) 2-Methyl-6-solanyl-1,4-benzoquinol <=> Plastoquinol-9. S-Adenosyl-L-methionine + 2-Methyl-6-solanyl-1,4-benzoquinol <=> S-Adenosyl-L-homocysteine + Plastoquinol-9 (R10709, EC 2.1.1.295). Catalysed by MPBQ/MSBQ methyltransferase: 129307123, 129319980.

UDP-L-Ara biosynthesis, L-Ala => UDP-L-Ala (module M00998, complete in this genome):
(1) L-Arabinose <=> beta-L-Arabinose 1-phosphate. ATP + L-Arabinose <=> ADP + beta-L-Arabinose 1-phosphate (R01754, EC 2.7.1.46). Catalysed by L-arabinokinase: 129294601, 129300935.
(2) beta-L-Arabinose 1-phosphate <=> UDP-L-arabinose. UTP + beta-L-Arabinose 1-phosphate <=> Diphosphate + UDP-L-arabinose (R03077, EC 2.7.7.64). Catalysed by UDP-sugar pyrophosphorylase: 129294265, 129304189.

GDP-L-Fuc biosynthesis, GDP-Man => GDP-L-Fuc (module M01016, complete in this genome):
(1) GDP-mannose <=> GDP-4-dehydro-6-deoxy-D-mannose. GDP-mannose <=> GDP-4-dehydro-6-deoxy-D-mannose + H2O (R00888, EC 4.2.1.47). Catalysed by GDPmannose 4,6-dehydratase: 129322249.
(2) GDP-4-dehydro-6-deoxy-D-mannose <=> GDP-L-fucose. GDP-L-fucose + NADP+ <=> GDP-4-dehydro-6-deoxy-D-mannose + NADPH + H+ (R05692, EC 1.1.1.271). Catalysed by GDP-L-fucose synthase: 129320781.

GDP-L-Fuc biosynthesis, L-Fuc => GDP-L-Fuc (module M01001, complete in this genome):
(1) L-Fucose <=> L-Fucose 1-phosphate. ATP + L-Fucose <=> ADP + L-Fucose 1-phosphate (R03161, EC 2.7.1.52). Catalysed by fucokinase / fucose-1-phosphate guanylyltransferase: 129291289.
(2) L-Fucose 1-phosphate <=> GDP-L-fucose. GTP + L-Fucose 1-phosphate <=> Diphosphate + GDP-L-fucose (R01951, EC 2.7.7.30). Catalysed by fucokinase / fucose-1-phosphate guanylyltransferase: 129291289.

Citrate cycle (TCA cycle, Krebs cycle) (module M00009, partly present):
(1) Acetyl-CoA + Oxaloacetate <=> Citrate. Reaction R00351 (129302495, 129313183), as in step 1 of module M00010.
(2) Citrate <=> Isocitrate. Reaction R01325 (129309650, 129315440, 129321564), as in step 2 of module M00010. Then: Reaction R01900 (129309650, 129315440, 129321564), as in step 2 of module M00010. Alternatively: Reaction R01324 (129309650, 129315440, 129321564), as in step 2 of module M00010.
(3) Isocitrate <=> 2-Oxoglutarate. Reaction R01899 (129302958, 129307017, 129312402, 129318203), as in step 3 of module M00010. Then: Reaction R00268 (129302958, 129307017, 129312402, 129318203), as in step 3 of module M00010. Alternatively: Reaction R00267 (129302958, 129307017, 129312402, 129318203), as in step 3 of module M00010. Alternatively: Reaction R00709 (129289066, 129293264, 129310306), as in step 3 of module M00010.
(4) 2-Oxoglutarate + Enzyme N6-(lipoyl)lysine => [Dihydrolipoyllysine-residue succinyltransferase] S-succinyldihydrolipoyllysine. 2-Oxoglutarate + Thiamin diphosphate <=> 3-Carboxy-1-hydroxypropyl-ThPP + CO2 (R00621, EC 1.2.4.2). Catalysed by 2-oxoglutarate dehydrogenase E1 component: 129291823, 129291990, 129315620. Then: 3-Carboxy-1-hydroxypropyl-ThPP + Enzyme N6-(lipoyl)lysine <=> [Dihydrolipoyllysine-residue succinyltransferase] S-succinyldihydrolipoyllysine + Thiamin diphosphate (R03316, EC 1.2.4.2). Catalysed by 2-oxoglutarate dehydrogenase E1 component: 129291823, 129291990, 129315620. Alternatively: 2-Oxoglutarate + Enzyme N6-(lipoyl)lysine <=> [Dihydrolipoyllysine-residue succinyltransferase] S-succinyldihydrolipoyllysine + CO2 (R01700, EC 1.2.4.2). Catalysed by 2-oxoglutarate dehydrogenase E1 component: 129291823, 129291990, 129315620.
(5) [Dihydrolipoyllysine-residue succinyltransferase] S-succinyldihydrolipoyllysine => Succinyl-CoA + Enzyme N6-(dihydrolipoyl)lysine. Succinyl-CoA + Enzyme N6-(dihydrolipoyl)lysine <=> CoA + [Dihydrolipoyllysine-residue succinyltransferase] S-succinyldihydrolipoyllysine (R02570, EC 2.3.1.61). Catalysed by 2-oxoglutarate dehydrogenase E2 component (dihydrolipoamide succinyltransferase): 129293021, 129302870.
(6) Enzyme N6-(dihydrolipoyl)lysine <=> Enzyme N6-(lipoyl)lysine. Reaction R07618 (129293605, 129307861, 129310030, 129321714), as in step 4 of module M00036.
(7) Succinyl-CoA <=> Succinate. GTP + Succinate + CoA <=> GDP + Orthophosphate + Succinyl-CoA (R00432, EC 6.2.1.4). Catalysed by succinyl-CoA synthetase alpha subunit: 129292418, 129295698, 129301473, 129306127; succinyl-CoA synthetase beta subunit: 129306237. Alternatively: ITP + Succinate + CoA <=> IDP + Orthophosphate + Succinyl-CoA (R00727, EC 6.2.1.4). Catalysed by succinyl-CoA synthetase alpha subunit: 129292418, 129295698, 129301473, 129306127; succinyl-CoA synthetase beta subunit: 129306237.
(8) Succinate <=> Fumarate. Quinone + Succinate <=> Hydroquinone + Fumarate (R02164, EC 1.3.5.1). Catalysed by succinate dehydrogenase (ubiquinone) flavoprotein subunit: 129322701; succinate dehydrogenase (ubiquinone) iron-sulfur subunit: 129305551.
(9) Fumarate <=> (S)-Malate. (S)-Malate <=> Fumarate + H2O (R01082, EC 4.2.1.2). Catalysed by fumarate hydratase, class II: 129319960.
(10) (S)-Malate <=> Oxaloacetate. Reaction R00342 (129286896, 129309852, 129321884, 129285698, 129293791, 129315510, 129321112, 129323197), as in step 6 of module M00012.

Cholesterol biosynthesis, FPP => cholesterol (module M00101, partly present):
(1) trans,trans-Farnesyl diphosphate <=> Presqualene diphosphate. 2 trans,trans-Farnesyl diphosphate <=> Diphosphate + Presqualene diphosphate (R00702, EC 2.5.1.21). Catalysed by farnesyl-diphosphate farnesyltransferase: 129292994, 129293215.
(2) Presqualene diphosphate <=> Squalene. Presqualene diphosphate + NADPH + H+ <=> Diphosphate + Squalene + NADP+ (R02872, EC 2.5.1.21). Catalysed by farnesyl-diphosphate farnesyltransferase: 129292994, 129293215.
(3) Squalene <=> (S)-2,3-Epoxysqualene. Squalene + Oxygen + [Reduced NADPH---hemoprotein reductase] <=> (S)-2,3-Epoxysqualene + [Oxidized NADPH---hemoprotein reductase] + H2O (R02874, EC 1.14.14.17). Catalysed by squalene monooxygenase: 129286320, 129294931, 129294938, 129298552, 129299396, 129300227, 129304809, 129304810, 129311524.
(4) (S)-2,3-Epoxysqualene <=> Lanosterol. Reaction R03199. No gene is listed for this step.
(5) Lanosterol <=> 4,4-Dimethyl-5alpha-cholesta-8,14,24-trien-3beta-ol. Lanosterol + 3 [Reduced NADPH---hemoprotein reductase] + 3 Oxygen <=> 4,4-Dimethyl-5alpha-cholesta-8,14,24-trien-3beta-ol + Formate + 3 [Oxidized NADPH---hemoprotein reductase] + 4 H2O (R05640, EC 1.14.14.154). Catalysed by sterol 14alpha-demethylase: 129288567.
(6) 4,4-Dimethyl-5alpha-cholesta-8,14,24-trien-3beta-ol <=> 14-Demethyllanosterol. 14-Demethyllanosterol + NADP+ <=> 4,4-Dimethyl-5alpha-cholesta-8,14,24-trien-3beta-ol + NADPH + H+ (R05639, EC 1.3.1.70). Catalysed by Delta14-sterol reductase: 129292484.
(7) 14-Demethyllanosterol <=> 4alpha-Methylzymosterol-4-carboxylate. Reaction R07509. No gene is listed for this step.
(8) 4alpha-Methylzymosterol-4-carboxylate <=> 3-Keto-4-methylzymosterol. Reaction R07494. No gene is listed for this step.
(9) 3-Keto-4-methylzymosterol <=> 4alpha-Methylzymosterol. Reaction R07495. No gene is listed for this step.
(10) 4alpha-Methylzymosterol <=> 4alpha-Carboxy-5alpha-cholesta-8,24-dien-3beta-ol. Reaction R12403. No gene is listed for this step.
(11) 4alpha-Carboxy-5alpha-cholesta-8,24-dien-3beta-ol <=> Zymosterone. Reaction R12404. No gene is listed for this step.
(12) Zymosterone <=> Zymosterol. Reaction R12405. No gene is listed for this step.
(13) Zymosterol <=> 5alpha-Cholest-8-en-3beta-ol. Zymosterol + NADPH + H+ <=> 5alpha-Cholest-8-en-3beta-ol + NADP+ (R07498, EC 1.3.1.72). Catalysed by Delta24-sterol reductase: 129322302.
(14) 5alpha-Cholest-8-en-3beta-ol <=> Lathosterol. Lathosterol <=> 5alpha-Cholest-8-en-3beta-ol (R03353, EC 5.3.3.5). Catalysed by cholestenol Delta-isomerase: 129293784, 129319498.
(15) Lathosterol <=> 7-Dehydrocholesterol. Lathosterol + 2 Ferrocytochrome b5 + Oxygen + 2 H+ <=> 7-Dehydrocholesterol + 2 Ferricytochrome b5 + 2 H2O (R07215, EC 1.14.19.20). Catalysed by Delta7-sterol 5-desaturase: 129290136, 129293829.
(16) 7-Dehydrocholesterol <=> Cholesterol. Cholesterol + NAD+ <=> 7-Dehydrocholesterol + NADH + H+ (R01451, EC 1.3.1.21). Catalysed by 7-dehydrocholesterol reductase: 129287983. Alternatively: Cholesterol + NADP+ <=> 7-Dehydrocholesterol + NADPH + H+ (R01456, EC 1.3.1.21). Catalysed by 7-dehydrocholesterol reductase: 129287983.

Histidine biosynthesis, PRPP => histidine (module M00026, partly present):
(1) 5-Phospho-alpha-D-ribose 1-diphosphate <=> 1-(5-Phospho-D-ribosyl)-ATP. 1-(5-Phospho-D-ribosyl)-ATP + Diphosphate <=> ATP + 5-Phospho-alpha-D-ribose 1-diphosphate (R01071, EC 2.4.2.17). Catalysed by ATP phosphoribosyltransferase: 129284958.
(2) 1-(5-Phospho-D-ribosyl)-ATP <=> Phosphoribosyl-AMP. 1-(5-Phospho-D-ribosyl)-ATP + H2O <=> Phosphoribosyl-AMP + Diphosphate (R04035, EC 3.6.1.31). Catalysed by phosphoribosyl-AMP cyclohydrolase / phosphoribosyl-ATP pyrophosphohydrolase: 129303512, 129308760.
(3) Phosphoribosyl-AMP <=> 5-(5-Phospho-D-ribosylaminoformimino)-1-(5-phosphoribosyl)-imidazole-4-carboxamide. Phosphoribosyl-AMP + H2O <=> 5-(5-Phospho-D-ribosylaminoformimino)-1-(5-phosphoribosyl)-imidazole-4-carboxamide (R04037, EC 3.5.4.19). Catalysed by phosphoribosyl-AMP cyclohydrolase / phosphoribosyl-ATP pyrophosphohydrolase: 129303512, 129308760.
(4) 5-(5-Phospho-D-ribosylaminoformimino)-1-(5-phosphoribosyl)-imidazole-4-carboxamide <=> N-(5'-Phospho-D-1'-ribulosylformimino)-5-amino-1-(5''-phospho-D-ribosyl)-4-imidazolecarboxamide (R04640, EC 5.3.1.16). Catalysed by phosphoribosylformimino-5-aminoimidazole carboxamide ribotide isomerase: 129299234, 129315229, 129316492.
(5) N-(5'-Phospho-D-1'-ribulosylformimino)-5-amino-1-(5''-phospho-D-ribosyl)-4-imidazolecarboxamide <=> D-erythro-1-(Imidazol-4-yl)glycerol 3-phosphate. N-(5'-Phospho-D-1'-ribulosylformimino)-5-amino-1-(5''-phospho-D-ribosyl)-4-imidazolecarboxamide + L-Glutamine <=> D-erythro-1-(Imidazol-4-yl)glycerol 3-phosphate + 1-(5'-Phosphoribosyl)-5-amino-4-imidazolecarboxamide + L-Glutamate (R04558, EC 4.3.2.10). Catalysed by imidazole glycerol-phosphate synthase: 129302921.
(6) D-erythro-1-(Imidazol-4-yl)glycerol 3-phosphate <=> 3-(Imidazol-4-yl)-2-oxopropyl phosphate. D-erythro-1-(Imidazol-4-yl)glycerol 3-phosphate <=> 3-(Imidazol-4-yl)-2-oxopropyl phosphate + H2O (R03457, EC 4.2.1.19). Catalysed by imidazoleglycerol-phosphate dehydratase: 129301350, 129310092.
(7) 3-(Imidazol-4-yl)-2-oxopropyl phosphate <=> L-Histidinol phosphate. Reaction R03243. No gene is listed for this step.
(8) L-Histidinol phosphate <=> L-Histidinol. L-Histidinol phosphate + H2O <=> L-Histidinol + Orthophosphate (R03013, EC 3.1.3.15). Catalysed by inositol-phosphate phosphatase / L-galactose 1-phosphate phosphatase / histidinol-phosphatase: 129285765, 129293427.
(9) L-Histidinol <=> L-Histidinal. L-Histidinol + NAD+ <=> L-Histidinal + NADH + H+ (R03012, EC 1.1.1.23). Catalysed by histidinol dehydrogenase: 129285829, 129305684.
(10) L-Histidinal <=> L-Histidine. L-Histidinal + H2O + NAD+ <=> L-Histidine + NADH + H+ (R01163, EC 1.1.1.23). Catalysed by histidinol dehydrogenase: 129285829, 129305684.

De novo purine biosynthesis, PRPP + glutamine => IMP (module M00048, partly present):
(1) 5-Phospho-alpha-D-ribose 1-diphosphate + L-Glutamine <=> 5-Phosphoribosylamine. 5-Phosphoribosylamine + Diphosphate + L-Glutamate <=> L-Glutamine + 5-Phospho-alpha-D-ribose 1-diphosphate + H2O (R01072, EC 2.4.2.14). Catalysed by amidophosphoribosyltransferase: 129285087, 129292111.
(2) 5-Phosphoribosylamine <=> 5'-Phosphoribosylglycinamide. ATP + 5-Phosphoribosylamine + Glycine <=> ADP + Orthophosphate + 5'-Phosphoribosylglycinamide (R04144, EC 6.3.4.13). Catalysed by phosphoribosylamine---glycine ligase: 129301295, 129306533.
(3) 5'-Phosphoribosylglycinamide <=> 5'-Phosphoribosyl-N-formylglycinamide. 10-Formyltetrahydrofolate + 5'-Phosphoribosylglycinamide <=> Tetrahydrofolate + 5'-Phosphoribosyl-N-formylglycinamide (R04325, EC 2.1.2.2). Catalysed by phosphoribosylglycinamide formyltransferase: 129284979.
(4) 5'-Phosphoribosyl-N-formylglycinamide <=> 2-(Formamido)-N1-(5'-phosphoribosyl)acetamidine. ATP + 5'-Phosphoribosyl-N-formylglycinamide + L-Glutamine + H2O <=> ADP + Orthophosphate + 2-(Formamido)-N1-(5'-phosphoribosyl)acetamidine + L-Glutamate (R04463, EC 6.3.5.3). Catalysed by phosphoribosylformylglycinamidine synthase: 129303687, 129313368.
(5) 2-(Formamido)-N1-(5'-phosphoribosyl)acetamidine <=> Aminoimidazole ribotide. ATP + 2-(Formamido)-N1-(5'-phosphoribosyl)acetamidine <=> ADP + Orthophosphate + Aminoimidazole ribotide (R04208, EC 6.3.3.1). Catalysed by phosphoribosylformylglycinamidine cyclo-ligase: 129309580.
(6) Aminoimidazole ribotide <=> 5-Carboxyamino-1-(5-phospho-D-ribosyl)imidazole. Reaction R07404. No gene is listed for this step.
(7) 5-Carboxyamino-1-(5-phospho-D-ribosyl)imidazole <=> 1-(5-Phospho-D-ribosyl)-5-amino-4-imidazolecarboxylate. Reaction R07405. No gene is listed for this step.
(8) 1-(5-Phospho-D-ribosyl)-5-amino-4-imidazolecarboxylate <=> 1-(5'-Phosphoribosyl)-5-amino-4-(N-succinocarboxamide)-imidazole. ATP + 1-(5-Phospho-D-ribosyl)-5-amino-4-imidazolecarboxylate + L-Aspartate <=> ADP + Orthophosphate + 1-(5'-Phosphoribosyl)-5-amino-4-(N-succinocarboxamide)-imidazole (R04591, EC 6.3.2.6). Catalysed by phosphoribosylaminoimidazole-succinocarboxamide synthase: 129304090.
(9) 1-(5'-Phosphoribosyl)-5-amino-4-(N-succinocarboxamide)-imidazole <=> 1-(5'-Phosphoribosyl)-5-amino-4-imidazolecarboxamide. 1-(5'-Phosphoribosyl)-5-amino-4-(N-succinocarboxamide)-imidazole <=> Fumarate + 1-(5'-Phosphoribosyl)-5-amino-4-imidazolecarboxamide (R04559, EC 4.3.2.2). Catalysed by adenylosuccinate lyase: 129299578.
(10) 1-(5'-Phosphoribosyl)-5-amino-4-imidazolecarboxamide <=> 1-(5'-Phosphoribosyl)-5-formamido-4-imidazolecarboxamide. 10-Formyltetrahydrofolate + 1-(5'-Phosphoribosyl)-5-amino-4-imidazolecarboxamide <=> Tetrahydrofolate + 1-(5'-Phosphoribosyl)-5-formamido-4-imidazolecarboxamide (R04560, EC 2.1.2.3). Catalysed by phosphoribosylaminoimidazolecarboxamide formyltransferase / IMP cyclohydrolase: 129295009, 129315829.
(11) 1-(5'-Phosphoribosyl)-5-formamido-4-imidazolecarboxamide <=> IMP. IMP + H2O <=> 1-(5'-Phosphoribosyl)-5-formamido-4-imidazolecarboxamide (R01127, EC 3.5.4.10). Catalysed by phosphoribosylaminoimidazolecarboxamide formyltransferase / IMP cyclohydrolase: 129295009, 129315829.

Pimeloyl-ACP biosynthesis, BioC-BioH pathway, malonyl-ACP => pimeloyl-ACP (module M00572, partly present):
(1) Malonyl-[acyl-carrier protein] <=> Malonyl-[acp] methyl ester. Reaction R09543. No gene is listed for this step.
(2) Malonyl-[acp] methyl ester <=> 3-Ketoglutaryl-[acp] methyl ester. Malonyl-[acp] methyl ester + Malonyl-[acyl-carrier protein] <=> 3-Ketoglutaryl-[acp] methyl ester + CO2 + Acyl-carrier protein (R10115, EC 2.3.1.179). Catalysed by 3-oxoacyl-[acyl-carrier-protein] synthase II: 129286734, 129297838, 129304676, 129308547, 129309042.
(3) 3-Ketoglutaryl-[acp] methyl ester <=> 3-Hydroxyglutaryl-[acp] methyl ester. 3-Ketoglutaryl-[acp] methyl ester + NADPH + H+ <=> 3-Hydroxyglutaryl-[acp] methyl ester + NADP+ (R10116, EC 1.1.1.100). Catalysed by 3-oxoacyl-[acyl-carrier protein] reductase: 129287950, 129288859, 129291458, 129293355, 129309120.
(4) 3-Hydroxyglutaryl-[acp] methyl ester <=> Enoylglutaryl-[acp] methyl ester. 3-Hydroxyglutaryl-[acp] methyl ester <=> Enoylglutaryl-[acp] methyl ester + H2O (R10117, EC 4.2.1.59). Catalysed by 3-hydroxyacyl-[acyl-carrier-protein] dehydratase: 129285237.
(5) Enoylglutaryl-[acp] methyl ester <=> Glutaryl-[acp] methyl ester. Enoylglutaryl-[acp] methyl ester + NADPH + H+ <=> Glutaryl-[acp] methyl ester + NADP+ (R10118, EC 1.3.1.10). Catalysed by enoyl-[acyl-carrier protein] reductase I: 129290372, 129296043, 129310604.
(6) Glutaryl-[acp] methyl ester <=> 3-Ketopimeloyl-[acp] methyl ester. Glutaryl-[acp] methyl ester + Malonyl-[acyl-carrier protein] <=> 3-Ketopimeloyl-[acp] methyl ester + CO2 + Acyl-carrier protein (R10119, EC 2.3.1.179). Catalysed by 3-oxoacyl-[acyl-carrier-protein] synthase II: 129286734, 129297838, 129304676, 129308547, 129309042.
(7) 3-Ketopimeloyl-[acp] methyl ester <=> 3-Hydroxypimeloyl-[acp] methyl ester. 3-Ketopimeloyl-[acp] methyl ester + NADPH + H+ <=> 3-Hydroxypimeloyl-[acp] methyl ester + NADP+ (R10120, EC 1.1.1.100). Catalysed by 3-oxoacyl-[acyl-carrier protein] reductase: 129287950, 129288859, 129291458, 129293355, 129309120.
(8) 3-Hydroxypimeloyl-[acp] methyl ester <=> Enoylpimeloyl-[acp] methyl ester. 3-Hydroxypimeloyl-[acp] methyl ester <=> Enoylpimeloyl-[acp] methyl ester + H2O (R10121, EC 4.2.1.59). Catalysed by 3-hydroxyacyl-[acyl-carrier-protein] dehydratase: 129285237.
(9) Enoylpimeloyl-[acp] methyl ester <=> Pimeloyl-[acyl-carrier protein] methyl ester. Enoylpimeloyl-[acp] methyl ester + NADPH + H+ <=> Pimeloyl-[acyl-carrier protein] methyl ester + NADP+ (R10122, EC 1.3.1.10). Catalysed by enoyl-[acyl-carrier protein] reductase I: 129290372, 129296043, 129310604.
(10) Pimeloyl-[acyl-carrier protein] methyl ester <=> Pimeloyl-[acyl-carrier protein]. Reaction R09725. No gene is listed for this step.

Heme biosynthesis, bacteria, glutamyl-tRNA => coproporphyrin III => heme (module M00926, partly present):
(1) L-Glutamyl-tRNA(Glu) <=> (S)-4-Amino-5-oxopentanoate. Reaction R04109 (129286327, 129303678), as in step 2 of module M00121.
(2) (S)-4-Amino-5-oxopentanoate <=> 5-Aminolevulinate. Reaction R02272 (129291127, 129300720), as in step 3 of module M00121.
(3) 5-Aminolevulinate <=> Porphobilinogen. Reaction R00036 (129301975), as in step 4 of module M00121.
(4) Porphobilinogen <=> Hydroxymethylbilane. Reaction R00084 (129317193), as in step 5 of module M00121.
(5) Hydroxymethylbilane <=> Uroporphyrinogen III. Reaction R03165 (129318693), as in step 6 of module M00121.
(6) Uroporphyrinogen III <=> Coproporphyrinogen III. Reaction R03197 (129296162, 129298358, 129299315, 129313775), as in step 7 of module M00121.
(7) Coproporphyrinogen III <=> Coproporphyrin III. Coproporphyrinogen III + 3 Oxygen <=> Coproporphyrin III + 3 Hydrogen peroxide (R04178, EC 1.3.3.15). Catalysed by protoporphyrinogen/coproporphyrinogen III oxidase: 129291680, 129304511.
(8) Coproporphyrin III <=> Fe-coproporphyrin III. Fe-coproporphyrin III + 2 H+ <=> Coproporphyrin III + Fe2+ (R11329, EC 4.99.1.9). Catalysed by protoporphyrin/coproporphyrin ferrochelatase: 129301020, 129301161, 129302311, 129307750.
(9) Fe-coproporphyrin III <=> Heme. Reaction R11522. No gene is listed for this step.

KDO2-lipid A biosynthesis, Raetz pathway, LpxL-LpxM type (module M00060, partly present):
(1) UDP-N-acetyl-alpha-D-glucosamine <=> UDP-3-O-(3-hydroxytetradecanoyl)-N-acetylglucosamine. (3R)-3-Hydroxytetradecanoyl-[acyl-carrier protein] + UDP-N-acetyl-alpha-D-glucosamine <=> Acyl-carrier protein + UDP-3-O-(3-hydroxytetradecanoyl)-N-acetylglucosamine (R04567, EC 2.3.1.129). Catalysed by UDP-N-acetylglucosamine acyltransferase: 129292322, 129293470.
(2) UDP-3-O-(3-hydroxytetradecanoyl)-N-acetylglucosamine <=> UDP-3-O-(3-hydroxytetradecanoyl)-D-glucosamine. UDP-3-O-(3-hydroxytetradecanoyl)-N-acetylglucosamine + H2O <=> UDP-3-O-(3-hydroxytetradecanoyl)-D-glucosamine + Acetate (R04587, EC 3.5.1.108). Catalysed by UDP-3-O-[3-hydroxymyristoyl] N-acetylglucosamine deacetylase: 129322999.
(3) UDP-3-O-(3-hydroxytetradecanoyl)-D-glucosamine <=> UDP-2,3-bis(3-hydroxytetradecanoyl)glucosamine. UDP-3-O-(3-hydroxytetradecanoyl)-D-glucosamine + (3R)-3-Hydroxytetradecanoyl-[acyl-carrier protein] <=> UDP-2,3-bis(3-hydroxytetradecanoyl)glucosamine + Acyl-carrier protein (R04550, EC 2.3.1.191). Catalysed by UDP-3-O-[3-hydroxymyristoyl] glucosamine N-acyltransferase: 129286980.
(4) UDP-2,3-bis(3-hydroxytetradecanoyl)glucosamine <=> Lipid X. Reaction R04549. No gene is listed for this step.
(5) UDP-2,3-bis(3-hydroxytetradecanoyl)glucosamine + Lipid X <=> Lipid A disaccharide. UDP-2,3-bis(3-hydroxytetradecanoyl)glucosamine + Lipid X <=> UDP + Lipid A disaccharide (R04606, EC 2.4.1.182). Catalysed by lipid-A-disaccharide synthase: 129291021.
(6) Lipid A disaccharide <=> 2,3,2'3'-Tetrakis(3-hydroxytetradecanoyl)-D-glucosaminyl-1,6-beta-D-glucosamine 1,4'-bisphosphate. ATP + Lipid A disaccharide <=> ADP + 2,3,2'3'-Tetrakis(3-hydroxytetradecanoyl)-D-glucosaminyl-1,6-beta-D-glucosamine 1,4'-bisphosphate (R04657, EC 2.7.1.130). Catalysed by tetraacyldisaccharide 4'-kinase: 129295969, 129318685.
(7) 2,3,2'3'-Tetrakis(3-hydroxytetradecanoyl)-D-glucosaminyl-1,6-beta-D-glucosamine 1,4'-bisphosphate <=> 3-Deoxy-D-manno-octulosonyl-lipid IV(A). 2,3,2'3'-Tetrakis(3-hydroxytetradecanoyl)-D-glucosaminyl-1,6-beta-D-glucosamine 1,4'-bisphosphate + CMP-3-deoxy-D-manno-octulosonate <=> 3-Deoxy-D-manno-octulosonyl-lipid IV(A) + CMP (R04658, EC 2.4.99.12). Catalysed by 3-deoxy-D-manno-octulosonic-acid transferase: 129305069.
(8) 3-Deoxy-D-manno-octulosonyl-lipid IV(A) <=> KDO2-lipid IVA. 3-Deoxy-D-manno-octulosonyl-lipid IV(A) + CMP-3-deoxy-D-manno-octulosonate <=> KDO2-lipid IVA + CMP (R05074, EC 2.4.99.13). Catalysed by 3-deoxy-D-manno-octulosonic-acid transferase: 129305069.
(9) KDO2-lipid IVA <=> Lauroyl-KDO2-lipid IV(A). Reaction R05146. No gene is listed for this step.
(10) Lauroyl-KDO2-lipid IV(A) <=> KDO2-lipid A. Reaction R05075. No gene is listed for this step.

Siroheme biosynthesis, glutamyl-tRNA => siroheme (module M00846, partly present):
(1) L-Glutamyl-tRNA(Glu) <=> (S)-4-Amino-5-oxopentanoate. Reaction R04109 (129286327, 129303678), as in step 2 of module M00121.
(2) (S)-4-Amino-5-oxopentanoate <=> 5-Aminolevulinate. Reaction R02272 (129291127, 129300720), as in step 3 of module M00121.
(3) 5-Aminolevulinate <=> Porphobilinogen. Reaction R00036 (129301975), as in step 4 of module M00121.
(4) Porphobilinogen <=> Hydroxymethylbilane. Reaction R00084 (129317193), as in step 5 of module M00121.
(5) Hydroxymethylbilane <=> Uroporphyrinogen III. Reaction R03165 (129318693), as in step 6 of module M00121.
